# De Novo Triacylglycerol Biosynthesis TG(20:0/12:0/17:0) (SMP0026226, PW027101)

Organism: Homo sapiens
Category: Metabolite Pathway / Metabolic

## Summary
A triglyceride (TG, triacylglycerol, TAG, or triacylglyceride) is an ester derived from glycerol and three fatty acids. Triglycerides are the main constituents of body fat in humans and other animals, as well as vegetable fat. They are also present in the blood to enable the bidirectional transference of adipose fat and blood glucose from the liver, and are a major component of human skin oils. (Wikipedia) De novo biosynthesis of triglycerides is also known as the phosphatidic acid pathway, and it is mainly associated with the liver and adipose tissue. All membrane-localized enzymes are coloured dark green in the image. First, dihydroxyacetone phosphate (or glycerone phosphate) from glycolysis is used by the cytosolic enzyme glycerol-3-phosphate dehydrogenase [NAD(+)] to synthesize sn-glycerol 3-phosphate. Second, the mitochondrial outer membrane enzyme glycerol-3-phosphate acyltransferase esterifies an acyl-group to the sn-1 position of sn-glycerol 3-phosphate to form 1-acyl-sn-glycerol 3-phosphate (lysophosphatidic acid or LPA). The next three steps are localized to the endoplasmic reticulum membrane. The enzyme 1-acyl-sn-glycerol-3-phosphate acyltransferase converts LPA into phosphatidic acid (1,2-diacyl-sn-glycerol 3-phosphate) by esterifying an acyl-group to the sn-2 position of the glycerol backbone. Next, magnesium-dependent phosphatidate phosphatase catalyzes the conversion of phosphatidic acid into diacylglycerol. Last, the enzyme diacylglycerol O-acyltransferase synthesizes triacylglycerol from diacylglycerol and a fatty acyl-CoA.

## Steps
1. NADH + Dihydroxyacetone phosphate + Hydrogen Ion => NAD + Glycerol 3-phosphate; enzyme: Glycerol-3-phosphate dehydrogenase [NAD(+)], cytoplasmic (GPD1)
2. Eicosanoyl-CoA + Glycerol 3-phosphate => Coenzyme A + LPA(20:0/0:0); enzyme: Glycerol-3-phosphate acyltransferase 1, mitochondrial (GPAM)
3. LPA(20:0/0:0) + Lauroyl-CoA => Coenzyme A + PA(20:0/12:0); enzyme: 1-acyl-sn-glycerol-3-phosphate acyltransferase alpha (AGPAT1)
4. Water + PA(20:0/12:0) => DG(20:0/12:0/0:0) + Phosphate; enzyme: Phosphatidate phosphatase LPIN1 (LPIN1)
5. Heptadecanoyl-CoA + DG(20:0/12:0/0:0) => TG(20:0/12:0/17:0) + Coenzyme A; enzyme: Diacylglycerol O-acyltransferase 1 (DGAT1)

## Linked pathways
Glycolysis via Dihydroxyacetone phosphate

## Proteins
Glycerol-3-phosphate acyltransferase 1, mitochondrial (GPAM, Q9HCL2); Glycerol-3-phosphate dehydrogenase [NAD(+)], cytoplasmic (GPD1, P21695); 1-acyl-sn-glycerol-3-phosphate acyltransferase alpha (AGPAT1, Q99943); Diacylglycerol O-acyltransferase 1 (DGAT1, O75907); Phosphatidate phosphatase LPIN1 (LPIN1, Q14693)

## Metabolites
Coenzyme A; DG(20:0/12:0/0:0); Dihydroxyacetone phosphate; Eicosanoyl-CoA; Glycerol 3-phosphate; Heptadecanoyl-CoA; Hydrogen Ion; LPA(20:0/0:0); Lauroyl-CoA; NAD; NADH; PA(20:0/12:0); Phosphate; TG(20:0/12:0/17:0); Water

## References
PMID 18238778, PMID 21873652, PMID 16214399, PMID 8944226, PMID 24549054, PMID 7772607, PMID 14702039, PMID 17974005